One subsystem of SRR22360817_bin.11 (ParkinsonLab/Chicken_microbiome), a genome-scale metabolic model of an organism or community that the file does not name: 4 reactions.
The model file names no subsystems; reactions are grouped by the subsystem or pathway that their identifiers have in BiGG, VMH, KEGG or MetaCyc, so a group may be only a fragment of its pathway.

1. (R)-Propane-1,2-diol transport via diffusion (extracellular to periplasm)
   (R)-1,2-Propanediol [cytosol] ⇌ (R)-1,2-Propanediol [extracellular space]

2. Dimethyl sulfoxide transport via diffusion (extracellular to periplasm)
   DMSO [cytosol] ⇌ DMSO [extracellular space]

3. Indole transport via diffusion (extracellular to periplasm)
   indol [cytosol] ⇌ indol [extracellular space]

4. vitamin B6 transport (Plasma membrane)
   Pyridoxol [extracellular space] ⇌ Pyridoxol [cytosol]

Subsystem: Transport, Outer Membrane Porin